Reactions with no subsystem in Lacticaseibacillus rhamnosus (part 2 of 3)
Subsystem of Lactobacillus rhamnosus strain Lr053 (Tjmoutinho/Lactobacillus), a genome-scale metabolic model of Lacticaseibacillus rhamnosus. It holds 296 reactions and 286 genes.

99. 11-methyl-dodecanoyl-ACP:malonyl-[acyl-carrier-protein] C-acyltransferase (decarboxylating) (rxn05400_c), EC 2.3.1.0
   Malonyl-acyl-carrierprotein- + 11-methyl-dodecanoyl-ACP => CO2 + ACP + 13-methyl-3-oxo-tetra-decanoyl-ACP  (cytosol)
   Genes: 47715__SBML_DOT`SBML_DOT__peg_._1932 and 47715__SBML_DOT`SBML_DOT__peg_._2380

100. 13-methyl-3-oxo-tetra-decanoyl-ACP:NADP+ oxidoreductase (rxn05401_c), EC 1.1.1.0
   NADPH + H+ + 13-methyl-3-oxo-tetra-decanoyl-ACP => NADP + 13-methyl-3-hydroxy-tetra-decanoyl-ACP  (cytosol)

101. 13-methyl-3-hydroxy-tetra-decanoyl-ACP hydro-lyase (rxn05402_c), EC 4.2.1.0
   13-methyl-3-hydroxy-tetra-decanoyl-ACP => H2O + 13-methyl-trans-tetra-dec-2-enoyl-ACP  (cytosol)

102. 13-methyl-trans-tetra-dec-2-enoyl-ACP:NAD+ oxidoreductase (A-specific) (rxn05443_c), EC 1.3.1.0
   NADH + H+ + 13-methyl-trans-tetra-dec-2-enoyl-ACP => NAD + 13-methyl-tetra-decanoyl-ACP  (cytosol)

103. 13-methyl-tetra-decanoyl-ACP:malonyl-[acyl-carrier-protein] C-acyltransferase (decarboxylating) (rxn05404_c), EC 2.3.1.0
   Malonyl-acyl-carrierprotein- + 13-methyl-tetra-decanoyl-ACP => CO2 + ACP + 15-methyl-3-oxo-hexa-decanoyl-ACP  (cytosol)
   Genes: 47715__SBML_DOT`SBML_DOT__peg_._1932 and 47715__SBML_DOT`SBML_DOT__peg_._2380

104. 15-methyl-3-oxo-hexa-decanoyl-ACP:NADP+ oxidoreductase (rxn05405_c), EC 1.1.1.0
   NADPH + H+ + 15-methyl-3-oxo-hexa-decanoyl-ACP => NADP + 15-methyl-3-hydroxy-hexa-decanoyl-ACP  (cytosol)

105. 15-methyl-3-hydroxy-hexa-decanoyl-ACP hydro-lyase (rxn05406_c), EC 4.2.1.0
   15-methyl-3-hydroxy-hexa-decanoyl-ACP => H2O + 15-methyl-trans-hexa-dec-2-enoyl-ACP  (cytosol)

106. 15-methyl-trans-hexa-dec-2-enoyl-ACP:NAD+ oxidoreductase (A-specific) (rxn05444_c), EC 1.3.1.0
   NADH + H+ + 15-methyl-trans-hexa-dec-2-enoyl-ACP => NAD + 15-methyl-hexa-decanoyl-ACP  (cytosol)

107. 4-methyl-3-oxo-hexanoyl-ACP:NADP+ oxidoreductase (rxn05360_c), EC 1.1.1.0
   NADPH + H+ + 4-methyl-3-oxo-hexanoyl-ACP => NADP + 4-methyl-3-hydroxy-hexanoyl-ACP  (cytosol)

108. 4-methyl-3-hydroxy-hexanoyl-ACP hydro-lyase (rxn05361_c), EC 4.2.1.0
   4-methyl-3-hydroxy-hexanoyl-ACP => H2O + 4-methyl-trans-hex-2-enoyl-ACP  (cytosol)

109. 4-methyl-trans-hex-2-enoyl-ACP:NAD+ oxidoreductase (A-specific) (rxn05433_c), EC 1.3.1.0
   NADH + H+ + 4-methyl-trans-hex-2-enoyl-ACP => NAD + 4-methyl-hexanoyl-ACP  (cytosol)

110. 4-methyl-hexanoyl-ACP:malonyl-[acyl-carrier-protein] C-acyltransferase (decarboxylating) (rxn05363_c), EC 2.3.1.0
   Malonyl-acyl-carrierprotein- + 4-methyl-hexanoyl-ACP => CO2 + ACP + 6-methyl-3-oxo-octanoyl-ACP  (cytosol)
   Genes: 47715__SBML_DOT`SBML_DOT__peg_._1932 and 47715__SBML_DOT`SBML_DOT__peg_._2380

111. 6-methyl-3-oxo-octanoyl-ACP:NADP+ oxidoreductase (rxn05364_c), EC 1.1.1.0
   NADPH + H+ + 6-methyl-3-oxo-octanoyl-ACP => NADP + 6-methyl-3-hydroxy-octanoyl-ACP  (cytosol)

112. 6-methyl-3-hydroxy-octanoyl-ACP hydro-lyase (rxn05365_c), EC 4.2.1.0
   6-methyl-3-hydroxy-octanoyl-ACP => H2O + 6-methyl-trans-oct-2-enoyl-ACP  (cytosol)

113. 6-methyl-trans-oct-2-enoyl-ACP:NAD+ oxidoreductase (A-specific) (rxn05434_c), EC 1.3.1.0
   NADH + H+ + 6-methyl-trans-oct-2-enoyl-ACP => NAD + 6-methyl-octanoyl-ACP  (cytosol)

114. 6-methyl-octanoyl-ACP:malonyl-[acyl-carrier-protein] C-acyltransferase (decarboxylating) (rxn05367_c), EC 2.3.1.0
   Malonyl-acyl-carrierprotein- + 6-methyl-octanoyl-ACP => CO2 + ACP + 8-methyl-3-oxo-decanoyl-ACP  (cytosol)
   Genes: 47715__SBML_DOT`SBML_DOT__peg_._1932 and 47715__SBML_DOT`SBML_DOT__peg_._2380

115. 8-methyl-3-oxo-decanoyl-ACP:NADP+ oxidoreductase (rxn05368_c), EC 1.1.1.0
   NADPH + H+ + 8-methyl-3-oxo-decanoyl-ACP => NADP + 8-methyl-3-hydroxy-decanoyl-ACP  (cytosol)

116. 8-methyl-3-hydroxy-decanoyl-ACP hydro-lyase (rxn05369_c), EC 4.2.1.0
   8-methyl-3-hydroxy-decanoyl-ACP => H2O + 8-methyl-trans-dec-2-enoyl-ACP  (cytosol)

117. 8-methyl-trans-dec-2-enoyl-ACP:NAD+ oxidoreductase (A-specific) (rxn05435_c), EC 1.3.1.0
   NADH + H+ + 8-methyl-trans-dec-2-enoyl-ACP => NAD + 8-methyl-decanoyl-ACP  (cytosol)

118. 8-methyl-decanoyl-ACP:malonyl-[acyl-carrier-protein] C-acyltransferase (decarboxylating) (rxn05371_c), EC 2.3.1.0
   Malonyl-acyl-carrierprotein- + 8-methyl-decanoyl-ACP => CO2 + ACP + 10-methyl-3-oxo-dodecanoyl-ACP  (cytosol)
   Genes: 47715__SBML_DOT`SBML_DOT__peg_._1932 and 47715__SBML_DOT`SBML_DOT__peg_._2380

119. 10-methyl-3-oxo-dodecanoyl-ACP:NADP+ oxidoreductase (rxn05372_c), EC 1.1.1.0
   NADPH + H+ + 10-methyl-3-oxo-dodecanoyl-ACP => NADP + 10-methyl-3-hydroxy-dodecanoyl-ACP  (cytosol)

120. 10-methyl-3-hydroxy-dodecanoyl-ACP hydro-lyase (rxn05373_c), EC 4.2.1.0
   10-methyl-3-hydroxy-dodecanoyl-ACP => H2O + 10-methyl-trans-dodec-2-enoyl-ACP  (cytosol)

121. 10-methyl-trans-dodec-2-enoyl-ACP:NAD+ oxidoreductase (A-specific) (rxn05436_c), EC 1.3.1.0
   NADH + H+ + 10-methyl-trans-dodec-2-enoyl-ACP => NAD + 10-methyl-dodecanoyl-ACP  (cytosol)

122. 10-methyl-dodecanoyl-ACP:malonyl-[acyl-carrier-protein] C-acyltransferase (decarboxylating) (rxn05375_c), EC 2.3.1.0
   Malonyl-acyl-carrierprotein- + 10-methyl-dodecanoyl-ACP => CO2 + ACP + 12-methyl-3-oxo-tetra-decanoyl-ACP  (cytosol)
   Genes: 47715__SBML_DOT`SBML_DOT__peg_._1932 and 47715__SBML_DOT`SBML_DOT__peg_._2380

123. 12-methyl-3-oxo-tetra-decanoyl-ACP:NADP+ oxidoreductase (rxn05376_c), EC 1.1.1.0
   NADPH + H+ + 12-methyl-3-oxo-tetra-decanoyl-ACP => NADP + 12-methyl-3-hydroxy-tetra-decanoyl-ACP  (cytosol)

124. 12-methyl-3-hydroxy-tetra-decanoyl-ACP hydro-lyase (rxn05377_c), EC 4.2.1.0
   12-methyl-3-hydroxy-tetra-decanoyl-ACP => H2O + 12-methyl-trans-tetra-dec-2-enoyl-ACP  (cytosol)

125. 12-methyl-trans-tetra-dec-2-enoyl-ACP:NAD+ oxidoreductase (A-specific) (rxn05437_c), EC 1.3.1.0
   NADH + H+ + 12-methyl-trans-tetra-dec-2-enoyl-ACP => NAD + 12-methyl-tetra-decanoyl-ACP  (cytosol)

126. 12-methyl-tetra-decanoyl-ACP:malonyl-[acyl-carrier-protein] C-acyltransferase (decarboxylating) (rxn05379_c), EC 2.3.1.0
   Malonyl-acyl-carrierprotein- + 12-methyl-tetra-decanoyl-ACP => CO2 + ACP + 14-methyl-3-oxo-hexa-decanoyl-ACP  (cytosol)
   Genes: 47715__SBML_DOT`SBML_DOT__peg_._1932 and 47715__SBML_DOT`SBML_DOT__peg_._2380

127. 14-methyl-3-oxo-hexa-decanoyl-ACP:NADP+ oxidoreductase (rxn05380_c), EC 1.1.1.0
   NADPH + H+ + 14-methyl-3-oxo-hexa-decanoyl-ACP => NADP + 14-methyl-3-hydroxy-hexa-decanoyl-ACP  (cytosol)

128. 14-methyl-3-hydroxy-hexa-decanoyl-ACP hydro-lyase (rxn05381_c), EC 4.2.1.0
   14-methyl-3-hydroxy-hexa-decanoyl-ACP => H2O + 14-methyl-trans-hexa-dec-2-enoyl-ACP  (cytosol)

129. 14-methyl-trans-hexa-dec-2-enoyl-ACP:NADP+ oxidoreductase (A-specific) (rxn05382_c), EC 1.3.1.0
   NADPH + H+ + 14-methyl-trans-hexa-dec-2-enoyl-ACP => NADP + 14-methyl-hexa-decanoyl-ACP  (cytosol)

130. DNA replication (rxn13783_c)
   => DNA replication  (cytosol)
   Genes: (47715__SBML_DOT`SBML_DOT__peg_._1584 or 47715__SBML_DOT`SBML_DOT__peg_._3088 or 47715__SBML_DOT`SBML_DOT__peg_._3301) and (47715__SBML_DOT`SBML_DOT__peg_._2003 or 47715__SBML_DOT`SBML_DOT__peg_._965) and (47715__SBML_DOT`SBML_DOT__peg_._2012 or 47715__SBML_DOT`SBML_DOT__peg_._3015) and (47715__SBML_DOT`SBML_DOT__peg_._2018 or 47715__SBML_DOT`SBML_DOT__peg_._3652) and (47715__SBML_DOT`SBML_DOT__peg_._2554 or 47715__SBML_DOT`SBML_DOT__peg_._3045) and (47715__SBML_DOT`SBML_DOT__peg_._2693 or 47715__SBML_DOT`SBML_DOT__peg_._3428) and (47715__SBML_DOT`SBML_DOT__peg_._2866 or 47715__SBML_DOT`SBML_DOT__peg_._3403 or 47715__SBML_DOT`SBML_DOT__peg_._3689) and (47715__SBML_DOT`SBML_DOT__peg_._2974 or 47715__SBML_DOT`SBML_DOT__peg_._3293 or 47715__SBML_DOT`SBML_DOT__peg_._3323 or 47715__SBML_DOT`SBML_DOT__peg_._3550) and (47715__SBML_DOT`SBML_DOT__peg_._3009 or 47715__SBML_DOT`SBML_DOT__peg_._3395 or 47715__SBML_DOT`SBML_DOT__peg_._3569) and (47715__SBML_DOT`SBML_DOT__peg_._3044 or 47715__SBML_DOT`SBML_DOT__peg_._3057 or 47715__SBML_DOT`SBML_DOT__peg_._3058) and (47715__SBML_DOT`SBML_DOT__peg_._3165 or 47715__SBML_DOT`SBML_DOT__peg_._3305) and (47715__SBML_DOT`SBML_DOT__peg_._3376 or 47715__SBML_DOT`SBML_DOT__peg_._3588) and (47715__SBML_DOT`SBML_DOT__peg_._789 or 47715__SBML_DOT`SBML_DOT__peg_._791) and 47715__SBML_DOT`SBML_DOT__peg_._2004 and 47715__SBML_DOT`SBML_DOT__peg_._2700 and 47715__SBML_DOT`SBML_DOT__peg_._3166 and 47715__SBML_DOT`SBML_DOT__peg_._3320 and 47715__SBML_DOT`SBML_DOT__peg_._960 and 47715__SBML_DOT`SBML_DOT__peg_._961

131. ATP:guanidinoethyyl-methyl-phosphate phosphotransferase (rxn03046_c), EC 2.7.3.7
   ATP + Guanidinoethyl methyl phosphate <=> ADP + H+ + N'-Phosphoguanidinoethyl methyl phosphate  (cytosol)
   Genes: 47715__SBML_DOT`SBML_DOT__peg_._1663 or 47715__SBML_DOT`SBML_DOT__peg_._306

132. ATP:D-ribose-5-phosphate 1-phosphotransferase (rxn00771_c), EC 2.7.1.18
   ATP + H+ + ribose-5-phosphate <=> ADP + Ribose 1,5-bisphosphate  (cytosol)
   Genes: 47715__SBML_DOT`SBML_DOT__peg_._1938

133. isopentadecanoyl-lipoteichoic acid synthesis (n=24), linked, glucose substituted (rxn10304_c), EC 2.4.1.52
   24 UDP-glucose + Isopentadecanoyllipoteichoic acid (n=24), linked, unsubstituted <=> 24 UDP + Isopentadecanoyllipoteichoic acid (n=24), linked, glucose substituted  (cytosol)
   Genes: 47715__SBML_DOT`SBML_DOT__peg_._1077 or 47715__SBML_DOT`SBML_DOT__peg_._1078 or 47715__SBML_DOT`SBML_DOT__peg_._691 or 47715__SBML_DOT`SBML_DOT__peg_._692 or 47715__SBML_DOT`SBML_DOT__peg_._810 or 47715__SBML_DOT`SBML_DOT__peg_._811

134. rxn03463 (rxn03463_c), EC 2.4.99.8
   CMP-N-acetylneuraminate + GT1a <=> CMP + H+ + GQ1  (cytosol)
   Genes: 47715__SBML_DOT`SBML_DOT__peg_._3712

135. Acylneuraminyl hydrolase (rxn03465_c), EC 3.2.1.18
   Neu5Ac + GT1b <=> H2O + GQ1  (cytosol)
   Genes: 47715__SBML_DOT`SBML_DOT__peg_._2588 or 47715__SBML_DOT`SBML_DOT__peg_._2638

136. Lactose galactohydrolase (rxn00816_c), EC 3.2.1.108, 3.2.1.23
   H2O + LACT <=> D-Glucose + Galactose  (cytosol)
   Genes: 47715__SBML_DOT`SBML_DOT__peg_._684 or 47715__SBML_DOT`SBML_DOT__peg_._684

137. Maltodextrin glucosidase (maltopentaose) (rxn08934_c)
   H2O + Maltopentaose <=> D-Glucose + Maltotetraose  (cytosol)
   Genes: 47715__SBML_DOT`SBML_DOT__peg_._51 or 47715__SBML_DOT`SBML_DOT__peg_._52 or 47715__SBML_DOT`SBML_DOT__peg_._612

138. D-Glucose-1-phosphate:D-glucose-1-phosphate 6-phosphotransferase (rxn00013_c), EC 2.7.1.41
   2 H+ + 2 Glucose-1-phosphate <=> D-Glucose + D-glucose-1,6-biphosphate  (cytosol)
   Genes: 47715__SBML_DOT`SBML_DOT__peg_._153 or 47715__SBML_DOT`SBML_DOT__peg_._326 or 47715__SBML_DOT`SBML_DOT__peg_._334

139. Maltodextrin glucosidase (maltohexaose) (rxn08935_c)
   H2O + Maltohexaose <=> D-Glucose + Maltopentaose  (cytosol)
   Genes: 47715__SBML_DOT`SBML_DOT__peg_._51 or 47715__SBML_DOT`SBML_DOT__peg_._52 or 47715__SBML_DOT`SBML_DOT__peg_._612

140. Maltodextrin glucosidase (maltotetraose) (rxn08933_c)
   H2O + Maltotetraose <=> D-Glucose + Amylotriose  (cytosol)
   Genes: 47715__SBML_DOT`SBML_DOT__peg_._51 or 47715__SBML_DOT`SBML_DOT__peg_._52 or 47715__SBML_DOT`SBML_DOT__peg_._612

141. D-glucose aldose-ketose-isomerase (rxn00223_c), EC 5.3.1.5
   D-Glucose <=> D-Fructose  (cytosol)
   Genes: 47715__SBML_DOT`SBML_DOT__peg_._1166

142. Maltodextrin glucosidase (maltoheptaose) (rxn08936_c)
   H2O + Maltoheptaose <=> D-Glucose + Maltohexaose  (cytosol)
   Genes: 47715__SBML_DOT`SBML_DOT__peg_._51 or 47715__SBML_DOT`SBML_DOT__peg_._52 or 47715__SBML_DOT`SBML_DOT__peg_._612

143. beta-glucosidase (methyl-alpha-D-glucoside) (rxn09978_c), EC 3.2.1.21
   H2O + alpha-Methyl-D-glucoside <=> D-Glucose + Methanol  (cytosol)
   Genes: 47715__SBML_DOT`SBML_DOT__peg_._2588 or 47715__SBML_DOT`SBML_DOT__peg_._2638

144. beta-glucosidase (rxn09979_c), EC 3.2.1.21
   H2O + beta-Methylglucoside <=> D-Glucose + Methanol  (cytosol)
   Genes: 47715__SBML_DOT`SBML_DOT__peg_._2588 or 47715__SBML_DOT`SBML_DOT__peg_._2638

145. Gal-beta1->3GalNAc-beta1->4Gal-beta1->4Glc-beta1->1'Cer galactohydrolase (rxn03462_c), EC 3.2.1.23
   H2O + GA1 <=> Galactose + GA2  (cytosol)
   Genes: 47715__SBML_DOT`SBML_DOT__peg_._684

146. rxn06752 (rxn06752_c), EC 3.2.1.18
   H2O + GM2 <=> Neu5Ac + GA2  (cytosol)
   Genes: 47715__SBML_DOT`SBML_DOT__peg_._2588 or 47715__SBML_DOT`SBML_DOT__peg_._2638

147. rxn06394 (rxn06394_c), EC 3.2.1.18
   Neu5Ac + LacCer <=> H2O + GM3  (cytosol)
   Genes: 47715__SBML_DOT`SBML_DOT__peg_._2588 or 47715__SBML_DOT`SBML_DOT__peg_._2638

148. rxn03467 (rxn03467_c), EC 3.2.1.18
   H2O + GT1b <=> Neu5Ac + GD1b  (cytosol)
   Genes: 47715__SBML_DOT`SBML_DOT__peg_._2588 or 47715__SBML_DOT`SBML_DOT__peg_._2638

149. rxn06760 (rxn06760_c), EC 3.2.1.18
   Neu5Ac + GM1 <=> H2O + GD1a  (cytosol)
   Genes: 47715__SBML_DOT`SBML_DOT__peg_._2588 or 47715__SBML_DOT`SBML_DOT__peg_._2638

150. rxn03185 (rxn03185_c), EC 2.4.99.8
   CMP-N-acetylneuraminate + GD1a <=> CMP + H+ + GT1b  (cytosol)
   Genes: 47715__SBML_DOT`SBML_DOT__peg_._3712

151. rxn06759 (rxn06759_c), EC 2.4.99.8
   CMP-N-acetylneuraminate + GM1 <=> CMP + H+ + GD1b  (cytosol)
   Genes: 47715__SBML_DOT`SBML_DOT__peg_._3712

152. ATP:nucleoside-phosphate phosphotransferase (rxn05814_c), EC 2.7.4.4
   ATP + Nucleoside phosphate <=> ADP + NDP  (cytosol)
   Genes: 47715__SBML_DOT`SBML_DOT__peg_._3154

153. myristoyl-lipoteichoic acid synthesis (n=24), unlinked, D-alanine substituted (rxn10317_c)
   24 ATP + 24 D-Alanine + Myristoyllipoteichoic acid (n=24), linked, unsubstituted => 24 PPi + 24 AMP + 50 H+ + Myristoyllipoteichoic acid (n=24), linked, D-alanine substituted  (cytosol)
   Genes: 47715__SBML_DOT`SBML_DOT__peg_._250

154. diacylglycerol kinase (n-C14:1) (rxn08296_c), EC 2.7.1.107
   ATP + 1,2-Diacyl-sn-glycerol ditetradec-7-enoyl <=> ADP + 1,2-ditetradec-7-enoyl-sn-glycerol 3-phosphate  (cytosol)
   Genes: 47715__SBML_DOT`SBML_DOT__peg_._2846

155. CDP-diacylglycerol synthetase (n-C14:1) (rxn08308_c), EC 2.7.7.41
   CTP + 1,2-ditetradec-7-enoyl-sn-glycerol 3-phosphate <=> PPi + H+ + CDP-1,2-ditetradec-7-enoylglycerol  (cytosol)
   Genes: 47715__SBML_DOT`SBML_DOT__peg_._3363 or 47715__SBML_DOT`SBML_DOT__peg_._3585

156. O3-acetyl-L-serine:thiosulfate 2-amino-2-carboxyethyltransferase (reducing, L-cysteine-forming) (rxn05733_c), EC 2.5.1.47, 2.5.1.49
   H2S2O3 + O-Acetyl-L-serine + trdrd => Acetate + H+ + Sulfite + L-Cysteine + trdox  (cytosol)
   Genes: 47715__SBML_DOT`SBML_DOT__peg_._1742 or 47715__SBML_DOT`SBML_DOT__peg_._1964

157. citrate oxaloacetate-lyase (forming acetate from the pro-S carboxymethyl group of citrate) (rxn00265_c), EC 4.1.3.6
   Citrate <=> Acetate + Oxaloacetate  (cytosol)
   Genes: 47715__SBML_DOT`SBML_DOT__peg_._2947 or (47715__SBML_DOT`SBML_DOT__peg_._1891 or 47715__SBML_DOT`SBML_DOT__peg_._2945 or 47715__SBML_DOT`SBML_DOT__peg_._2946)

158. NADH dehydrogenase (menaquinone-8 & 0 protons) (rxn08971_c), EC 1.6.5.3
   NADH + H+ + Menaquinone 8 => NAD + Menaquinol 8  (cytosol)
   Genes: 47715__SBML_DOT`SBML_DOT__peg_._1300

159. quinone reductase (rxn08976_c), EC 1.6.5.2, 1.6.5.3
   NADH + H+ + 2-Demethylmenaquinone 8 => NAD + 2-Demethylmenaquinol 8  (cytosol)
   Genes: 47715__SBML_DOT`SBML_DOT__peg_._1300

160. rxn02687 (rxn02687_c), EC 1.1.1.379, 1.2.1.-
   NAD + (R)-Mandelate <=> NADH + H+ + Benzoylformate  (cytosol)
   Genes: 47715__SBML_DOT`SBML_DOT__peg_._424

161. 4-methyl-pentanoyl-ACP:malonyl-[acyl-carrier-protein] C-acyltransferase (decarboxylating) (rxn05413_c), EC 2.3.1.0
   Malonyl-acyl-carrierprotein- + 4-methyl-pentanoyl-ACP => CO2 + ACP + 6-methyl-3-oxo-heptanoyl-ACP  (cytosol)
   Genes: 47715__SBML_DOT`SBML_DOT__peg_._1932 and 47715__SBML_DOT`SBML_DOT__peg_._2380

162. ATP:sedoheptulose 1-phosphotransferase (rxn02703_c), EC 2.7.1.3
   ATP + Volemulose <=> ADP + Sedoheptulose 1-phosphate  (cytosol)
   Genes: 47715__SBML_DOT`SBML_DOT__peg_._2596

163. reduced-riboflavin:NAD+ oxidoreductase (rxn08521_c), EC 1.5.1.30, 1.5.1.41
   NADH + 2 H+ + Riboflavin <=> NAD + Reduced riboflavin  (cytosol)
   Genes: 47715__SBML_DOT`SBML_DOT__peg_._3358

164. 2-Acetolactate carboxy-lyase (rxn02113_c), EC 4.1.1.5
   H+ + ALCTT => CO2 + ACTN  (cytosol)
   Genes: 47715__SBML_DOT`SBML_DOT__peg_._2391

165. NAD kinase (dTTP) (rxn10060_c), EC 2.7.1.23
   NAD + TTP <=> NADP + H+ + dTDP  (cytosol)
   Genes: 47715__SBML_DOT`SBML_DOT__peg_._950

166. methionyl aminopeptidase (rxn12638_c)
   H2O + gly-pro-L => Glycine + L-Proline  (cytosol)
   Genes: 47715__SBML_DOT`SBML_DOT__peg_._2903 or (47715__SBML_DOT`SBML_DOT__peg_._1601 or 47715__SBML_DOT`SBML_DOT__peg_._1602 or 47715__SBML_DOT`SBML_DOT__peg_._2747)

167. FACOAL150(anteiso) (rxn05248_c), EC 6.2.1.3
   ATP + CoA + fa4 => PPi + AMP + fa4coa  (cytosol)
   Genes: 47715__SBML_DOT`SBML_DOT__peg_._654

168. lactate oxidation (rxn08792_c), EC 1.1.2.3
   L-Lactate + Ubiquinone-8 => Pyruvate + Ubiquinol-8  (cytosol)
   Genes: 47715__SBML_DOT`SBML_DOT__peg_._1032 or 47715__SBML_DOT`SBML_DOT__peg_._1979 or 47715__SBML_DOT`SBML_DOT__peg_._315 or 47715__SBML_DOT`SBML_DOT__peg_._718

169. 2-Acetolactate pyruvate-lyase (carboxylating) (rxn02185_c), EC 2.2.1.6
   TPP + ALCTT <=> Pyruvate + 2-Hydroxyethyl-ThPP  (cytosol)
   Genes: 47715__SBML_DOT`SBML_DOT__peg_._2525

170. 6-methyl-heptanoyl-ACP:malonyl-[acyl-carrier-protein] C-acyltransferase (decarboxylating) (rxn05417_c), EC 2.3.1.0
   Malonyl-acyl-carrierprotein- + 6-methyl-heptanoyl-ACP => CO2 + ACP + 8-methyl-3-oxo-nonanoyl-ACP  (cytosol)
   Genes: 47715__SBML_DOT`SBML_DOT__peg_._1932 and 47715__SBML_DOT`SBML_DOT__peg_._2380

171. isopentadecanoyl-Diacylglycerol kinase (rxn10256_c), EC 2.7.1.107
   ATP + 1,2-Diisopentadecanoyl-sn-glycerol <=> ADP + 1,2-diisopentadecanoyl-sn-glycerol 3-phosphate  (cytosol)
   Genes: 47715__SBML_DOT`SBML_DOT__peg_._2846

172. isopentadecanoyl-phosphatidate cytidylyltransferase (rxn10223_c), EC 2.7.7.41
   CTP + 1,2-diisopentadecanoyl-sn-glycerol 3-phosphate <=> PPi + H+ + CDP-1,2-diisopentadecanoylglycerol  (cytosol)
   Genes: 47715__SBML_DOT`SBML_DOT__peg_._3363 or 47715__SBML_DOT`SBML_DOT__peg_._3585

173. Biuret amidohydrolase (rxn03848_c), EC 3.5.1.84
   H2O + H+ + Biuret <=> CO2 + NH3 + Urea  (cytosol)
   Genes: 47715__SBML_DOT`SBML_DOT__peg_._2654

174. D-ribose aldose-ketose-isomerase (rxn00798_c), EC 5.3.1.20
   D-Ribose <=> D-Ribulose  (cytosol)
   Genes: 47715__SBML_DOT`SBML_DOT__peg_._375

175. diacylglycerol kinase (n-C18:1) (rxn08300_c), EC 2.7.1.107
   ATP + 1,2-Diacyl-sn-glycerol dioctadec-11-enoyl <=> ADP + 1,2-dioctadec-11-enoyl-sn-glycerol 3-phosphate  (cytosol)
   Genes: 47715__SBML_DOT`SBML_DOT__peg_._2846

176. CDP-diacylglycerol synthetase (n-C18:1) (rxn08312_c), EC 2.7.7.41
   CTP + 1,2-dioctadec-11-enoyl-sn-glycerol 3-phosphate <=> PPi + H+ + CDP-1,2-dioctadec-11-enoylglycerol  (cytosol)
   Genes: 47715__SBML_DOT`SBML_DOT__peg_._3363 or 47715__SBML_DOT`SBML_DOT__peg_._3585

177. diacylglycerol kinase (n-C16:0) (rxn08297_c), EC 2.7.1.107
   ATP + 1,2-Diacyl-sn-glycerol dihexadecanoyl <=> ADP + 1,2-dihexadecanoyl-sn-glycerol 3-phosphate  (cytosol)
   Genes: 47715__SBML_DOT`SBML_DOT__peg_._2846

178. CDP-diacylglycerol synthetase (n-C16:0) (rxn08309_c), EC 2.7.7.41
   CTP + 1,2-dihexadecanoyl-sn-glycerol 3-phosphate <=> PPi + H+ + CDP-1,2-dihexadecanoylglycerol  (cytosol)
   Genes: 47715__SBML_DOT`SBML_DOT__peg_._3363 or 47715__SBML_DOT`SBML_DOT__peg_._3585

179. isopentadecanoyl-lipoteichoic acid synthesis (n=24), unlinked, D-alanine substituted (rxn10322_c)
   24 ATP + 24 D-Alanine + Isopentadecanoyllipoteichoic acid (n=24), linked, unsubstituted => 24 PPi + 24 AMP + 48 H+ + Isopentadecanoyllipoteichoic acid (n=24), linked, D-alanine substituted  (cytosol)
   Genes: 47715__SBML_DOT`SBML_DOT__peg_._250

180. Undecaprenyl-diphospho-N-acetylmuramoyl-(N-acetylglucosamine)- (rxn03406_c), EC 6.3.1.2
   ATP + NH3 + Undecaprenyl-diphospho-N-acetylmuramoyl-(N-acetylglucosamine)-L-alanyl-D-glutamyl-L-lysyl-D-alanyl-D-alanine => ADP + Phosphate + H+ + Undecaprenyl-diphospho-N-acetylmuramoyl-(N-acetylglucosamine)-L-alanyl-D-glutaminyl-L-lysyl-D-alanyl-D-alanine  (cytosol)
   Genes: 47715__SBML_DOT`SBML_DOT__peg_._1734

181. guanylate kinase (GMP:dATP) (rxn09562_c)
   H+ + dATP + GMP <=> GDP + dADP  (cytosol)
   Genes: 47715__SBML_DOT`SBML_DOT__peg_._3154

182. rxn03282 (rxn03282_c), EC 1.1.1.1
   NAD + 5beta-Cholestane-3alpha,7alpha,26-triol <=> NADH + H+ + 3alpha,7alpha-Dihydroxy-5beta-cholestan-26-al  (cytosol)
   Genes: 47715__SBML_DOT`SBML_DOT__peg_._1642 or 47715__SBML_DOT`SBML_DOT__peg_._2443 or 47715__SBML_DOT`SBML_DOT__peg_._609

183. Isomaltose 6-alpha-D-glucanohydrolase (rxn01259_c), EC 3.2.1.10
   H2O + Brachiose => 2 D-Glucose  (cytosol)
   Genes: 47715__SBML_DOT`SBML_DOT__peg_._51 or 47715__SBML_DOT`SBML_DOT__peg_._52 or 47715__SBML_DOT`SBML_DOT__peg_._612

184. RNA transcription (rxn13784_c)
   => RNA transcription  (cytosol)
   Genes: (47715__SBML_DOT`SBML_DOT__peg_._697 or 47715__SBML_DOT`SBML_DOT__peg_._888) and 47715__SBML_DOT`SBML_DOT__peg_._1585 and 47715__SBML_DOT`SBML_DOT__peg_._1787 and 47715__SBML_DOT`SBML_DOT__peg_._1959 and 47715__SBML_DOT`SBML_DOT__peg_._3224 and 47715__SBML_DOT`SBML_DOT__peg_._3452 and 47715__SBML_DOT`SBML_DOT__peg_._797 and 47715__SBML_DOT`SBML_DOT__peg_._798 and 47715__SBML_DOT`SBML_DOT__peg_._887

185. N-Methylhexanamide amidohydrolase (rxn02584_c), EC 3.5.1.39
   H2O + N-Methylhexanamide <=> Methanamine + Hexanoate  (cytosol)
   Genes: 47715__SBML_DOT`SBML_DOT__peg_._2135

186. ATP:[protein]-L-tyrosine O-phosphotransferase (receptor-type) (rxn06181_c), EC 2.7.10.1, 2.7.10.2, 2.7.12.1
   ATP + Protein tyrosine <=> ADP + Protein tyrosine phosphate  (cytosol)
   Genes: 47715__SBML_DOT`SBML_DOT__peg_._3479

187. alpha-D-Hexose 1-phosphate 1,6-phosphomutase (rxn02379_c), EC 5.4.2.2
   alpha-D-Hexose 1-phosphate <=> alpha-D-Hexose 6-phosphate  (cytosol)
   Genes: 47715__SBML_DOT`SBML_DOT__peg_._2199

188. isotetradecanoyl-lipoteichoic acid synthesis (n=24), unlinked, D-alanine substituted (rxn10321_c)
   24 ATP + 24 D-Alanine + Isotetradecanoyllipoteichoic acid (n=24), linked, unsubstituted => 24 PPi + 24 AMP + 48 H+ + Isotetradecanoyllipoteichoic acid (n=24), linked, D-alanine substituted  (cytosol)
   Genes: 47715__SBML_DOT`SBML_DOT__peg_._250

189. aminopeptidase (rxn12643_c), EC 3.4.13.18
   H2O + Ala-Leu => L-Alanine + L-Leucine  (cytosol)
   Genes: 47715__SBML_DOT`SBML_DOT__peg_._2903 or (47715__SBML_DOT`SBML_DOT__peg_._1601 or 47715__SBML_DOT`SBML_DOT__peg_._1602 or 47715__SBML_DOT`SBML_DOT__peg_._2747)

190. Secondary_alcohol:NAD+ oxidoreductase (rxn05872_c), EC 1.1.1.1
   NAD + Secondary alcohol <=> NADH + H+ + Ketone  (cytosol)
   Genes: 47715__SBML_DOT`SBML_DOT__peg_._1642 or 47715__SBML_DOT`SBML_DOT__peg_._2443 or 47715__SBML_DOT`SBML_DOT__peg_._609

191. myristoyl-lipoteichoic acid synthesis (n=24), linked, glucose substituted (rxn10299_c), EC 2.4.1.52
   24 UDP-glucose + Myristoyllipoteichoic acid (n=24), linked, unsubstituted <=> 24 UDP + Myristoyllipoteichoic acid (n=24), linked, glucose substituted  (cytosol)
   Genes: 47715__SBML_DOT`SBML_DOT__peg_._1077 or 47715__SBML_DOT`SBML_DOT__peg_._1078 or 47715__SBML_DOT`SBML_DOT__peg_._691 or 47715__SBML_DOT`SBML_DOT__peg_._692 or 47715__SBML_DOT`SBML_DOT__peg_._810 or 47715__SBML_DOT`SBML_DOT__peg_._811

192. FACOAL170(anteiso) (rxn05251_c), EC 6.2.1.3
   ATP + CoA + fa12 => PPi + AMP + fa12coa  (cytosol)
   Genes: 47715__SBML_DOT`SBML_DOT__peg_._654

193. Protein biosynthesis (rxn13782_c)
   => Protein biosynthesis  (cytosol)
   Genes: (47715__SBML_DOT`SBML_DOT__peg_._1351 or 47715__SBML_DOT`SBML_DOT__peg_._3430) and (47715__SBML_DOT`SBML_DOT__peg_._1549 or 47715__SBML_DOT`SBML_DOT__peg_._1946) and (47715__SBML_DOT`SBML_DOT__peg_._1721 or 47715__SBML_DOT`SBML_DOT__peg_._855 or 47715__SBML_DOT`SBML_DOT__peg_._856 or 47715__SBML_DOT`SBML_DOT__peg_._857) and (47715__SBML_DOT`SBML_DOT__peg_._1881 or 47715__SBML_DOT`SBML_DOT__peg_._3714) and (47715__SBML_DOT`SBML_DOT__peg_._1957 or 47715__SBML_DOT`SBML_DOT__peg_._3341) and (47715__SBML_DOT`SBML_DOT__peg_._2087 or 47715__SBML_DOT`SBML_DOT__peg_._3669) and (47715__SBML_DOT`SBML_DOT__peg_._2158 or 47715__SBML_DOT`SBML_DOT__peg_._3189) and (47715__SBML_DOT`SBML_DOT__peg_._2225 or 47715__SBML_DOT`SBML_DOT__peg_._2226 or 47715__SBML_DOT`SBML_DOT__peg_._3240 or 47715__SBML_DOT`SBML_DOT__peg_._3273) and (47715__SBML_DOT`SBML_DOT__peg_._2612 or 47715__SBML_DOT`SBML_DOT__peg_._812) and (47715__SBML_DOT`SBML_DOT__peg_._2616 or 47715__SBML_DOT`SBML_DOT__peg_._3374) and (47715__SBML_DOT`SBML_DOT__peg_._2677 or 47715__SBML_DOT`SBML_DOT__peg_._3352) and (47715__SBML_DOT`SBML_DOT__peg_._2684 or 47715__SBML_DOT`SBML_DOT__peg_._2757) and (47715__SBML_DOT`SBML_DOT__peg_._2863 or 47715__SBML_DOT`SBML_DOT__peg_._2864 or 47715__SBML_DOT`SBML_DOT__peg_._3331) and (47715__SBML_DOT`SBML_DOT__peg_._2935 or 47715__SBML_DOT`SBML_DOT__peg_._3407) and (47715__SBML_DOT`SBML_DOT__peg_._2954 or 47715__SBML_DOT`SBML_DOT__peg_._590) and (47715__SBML_DOT`SBML_DOT__peg_._3249 or 47715__SBML_DOT`SBML_DOT__peg_._3592) and (47715__SBML_DOT`SBML_DOT__peg_._3319 or 47715__SBML_DOT`SBML_DOT__peg_._3366 or 47715__SBML_DOT`SBML_DOT__peg_._3367 or 47715__SBML_DOT`SBML_DOT__peg_._3375) and (47715__SBML_DOT`SBML_DOT__peg_._3471 or 47715__SBML_DOT`SBML_DOT__peg_._3581) and (47715__SBML_DOT`SBML_DOT__peg_._933 or 47715__SBML_DOT`SBML_DOT__peg_._934) and 47715__SBML_DOT`SBML_DOT__peg_._1246 and 47715__SBML_DOT`SBML_DOT__peg_._1458 and 47715__SBML_DOT`SBML_DOT__peg_._1462 and 47715__SBML_DOT`SBML_DOT__peg_._1583 and 47715__SBML_DOT`SBML_DOT__peg_._1598 and 47715__SBML_DOT`SBML_DOT__peg_._1600 and 47715__SBML_DOT`SBML_DOT__peg_._1730 and 47715__SBML_DOT`SBML_DOT__peg_._181 and 47715__SBML_DOT`SBML_DOT__peg_._182 and 47715__SBML_DOT`SBML_DOT__peg_._189 and 47715__SBML_DOT`SBML_DOT__peg_._190 and 47715__SBML_DOT`SBML_DOT__peg_._191 and 47715__SBML_DOT`SBML_DOT__peg_._192 and 47715__SBML_DOT`SBML_DOT__peg_._193 and 47715__SBML_DOT`SBML_DOT__peg_._194 and 47715__SBML_DOT`SBML_DOT__peg_._195 and 47715__SBML_DOT`SBML_DOT__peg_._1958 and 47715__SBML_DOT`SBML_DOT__peg_._196 and 47715__SBML_DOT`SBML_DOT__peg_._1960 and 47715__SBML_DOT`SBML_DOT__peg_._197 and 47715__SBML_DOT`SBML_DOT__peg_._198 and 47715__SBML_DOT`SBML_DOT__peg_._199 and 47715__SBML_DOT`SBML_DOT__peg_._1998 and 47715__SBML_DOT`SBML_DOT__peg_._1999 and 47715__SBML_DOT`SBML_DOT__peg_._200 and 47715__SBML_DOT`SBML_DOT__peg_._201 and 47715__SBML_DOT`SBML_DOT__peg_._202 and 47715__SBML_DOT`SBML_DOT__peg_._203 and 47715__SBML_DOT`SBML_DOT__peg_._204 and 47715__SBML_DOT`SBML_DOT__peg_._205 and 47715__SBML_DOT`SBML_DOT__peg_._206 and 47715__SBML_DOT`SBML_DOT__peg_._207 and 47715__SBML_DOT`SBML_DOT__peg_._208 and 47715__SBML_DOT`SBML_DOT__peg_._2088 and 47715__SBML_DOT`SBML_DOT__peg_._2112 and 47715__SBML_DOT`SBML_DOT__peg_._2174 and 47715__SBML_DOT`SBML_DOT__peg_._2175 and 47715__SBML_DOT`SBML_DOT__peg_._2461 and 47715__SBML_DOT`SBML_DOT__peg_._2507 and 47715__SBML_DOT`SBML_DOT__peg_._2615 and 47715__SBML_DOT`SBML_DOT__peg_._2635 and 47715__SBML_DOT`SBML_DOT__peg_._2694 and 47715__SBML_DOT`SBML_DOT__peg_._2695 and 47715__SBML_DOT`SBML_DOT__peg_._2758 and 47715__SBML_DOT`SBML_DOT__peg_._2962 and 47715__SBML_DOT`SBML_DOT__peg_._2984 and 47715__SBML_DOT`SBML_DOT__peg_._321 and 47715__SBML_DOT`SBML_DOT__peg_._3291 and 47715__SBML_DOT`SBML_DOT__peg_._3340 and 47715__SBML_DOT`SBML_DOT__peg_._3597 and 47715__SBML_DOT`SBML_DOT__peg_._411 and 47715__SBML_DOT`SBML_DOT__peg_._535 and 47715__SBML_DOT`SBML_DOT__peg_._745 and 47715__SBML_DOT`SBML_DOT__peg_._788 and 47715__SBML_DOT`SBML_DOT__peg_._790 and 47715__SBML_DOT`SBML_DOT__peg_._959